Gut microbiome atlas model msp_0916: Amino sugar and nucleotide sugar metabolism
Organism: Bifidobacterium animalis (metagenomic species pangenome msp_0916)
14 reactions.
The model file names no subsystems; reactions are grouped by the subsystem or pathway that their identifiers have in BiGG, VMH, KEGG or MetaCyc, so a group may be only a fragment of its pathway.

reaction | equation | compartment | EC | gene rule | PMID
Hexosaminidase | H2O + Chitobiose -> 2 N-Acetyl-D-glucosamine | cytosol | 3.2.1.52 | - | -
CTP:N-acylneuraminate cytidylyltransferase | CTP + Neu5Ac -> PPi + CMP-N-acetylneuraminate | cytosol | 2.7.7.43 | - | -
N-Acetylneuraminate pyruvate-lyase | Neu5Ac <-> Pyruvate + N-Acetyl-D-mannosamine | cytosol | 4.1.3.3 | - | -
D-Glucosamine 1-phosphate 1,6-phosphomutase | D-Glucosamine1-phosphate <-> D-Glucosamine phosphate | cytosol | 5.4.2.10, 5.4.2.2 | - | -
CDPglucose 4,6-hydro-lyase | CDP-glucose -> H2O + CDP-4-dehydro-6-deoxy-D-glucose | cytosol | 4.2.1.45 | - | -
CDP-4-dehydro-3,6-dideoxy-D-glucose:NAD+ 3-oxydoreductase | NADH + H+ + CDP-4-dehydro-6-deoxy-D-glucose -> H2O + NAD + CDP-4-dehydro-3,6-dideoxy-D-glucose | cytosol | 1.17.1.1 | - | -
CDP-4-dehydro-3,6-dideoxy-D-glucose:NADP+ 3-oxydoreductase | NADPH + H+ + CDP-4-dehydro-6-deoxy-D-glucose -> H2O + NADP + CDP-4-dehydro-3,6-dideoxy-D-glucose | cytosol | 1.17.1.1 | - | -
CTP:N-acylneuraminate cytidylyltransferase | CTP + NeuNGc -> PPi + CMP-NeuNGc | cytosol | 2.7.7.43 | - | -
Acetyl-CoA:D-glucosamine-1-phosphate N-acetyltransferase | Acetyl-CoA + D-Glucosamine1-phosphate -> CoA + H+ + N-Acetyl-D-glucosamine1-phosphate | cytosol | 2.3.1.157, 2.3.1.4 | - | -
UTP:N-acetyl-alpha-D-glucosamine-1-phosphate uridylyltransferase | UTP + N-Acetyl-D-glucosamine1-phosphate <-> PPi + UDP-N-acetylglucosamine | cytosol | 2.7.7.23 | - | -
Phosphoenolpyruvate:UDP-N-acetyl-D-glucosamine | UDP-N-acetylglucosamine + Phosphoenolpyruvate <-> Phosphate + H+ + UDP-N-acetylglucosamine enolpyruvate | cytosol | 2.5.1.7 | - | -
UDP-N-acetylmuramate:NADP+ oxidoreductase | NADH + H+ + UDP-N-acetylglucosamine enolpyruvate -> NAD + UDP-MurNAc | cytosol | 1.1.1.158 | - | -
UDP-N-acetylmuramate:NADP+ oxidoreductase | NADPH + H+ + UDP-N-acetylglucosamine enolpyruvate -> NADP + UDP-MurNAc | cytosol | 1.1.1.158 | - | -
rxn07476 | Undecaprenylphosphate + UDP-L-Ara4FN <-> UDP + Undecaprenyl phosphate alpha-L-Ara4FN | cytosol | 2.7.8.- | - | -